EMBL GEMs Blochmannia endosymbiont of Polyrhachis Hedomyrma turneri 675: Exchange and demand reactions
Organism: Blochmannia endosymbiont of Polyrhachis Hedomyrma turneri 675
204 reactions.

Boundary reactions, extracellular space, both ways: D-Glucose; H2O; 2',3'-Cyclic AMP; 2',3'-Cyclic CMP; 2',3'-Cyclic GMP; 2',3'-Cyclic UMP; Meso-2,6-Diaminoheptanedioate; H+; 3,4-Dihydroxyphenylacetaldehyde; L-Leucine; 3'-AMP; 3'-cmp; 3'-GMP; 3-Oxoadipate; L-alanine-D-glutamate-meso-2,6-diaminoheptanedioate; 3'-UMP; 4-Hydroxyphenylacetaldehyde; L-Alanine; Chloride; L-alanine-D-glutamate-meso-2,6-diaminoheptanedioate-D-alanine; L-Arabinose; 4-Aminobutanoate; Acetoacetate; Acetaldehyde; N-Acetyl-D-galactosamine 1-phosphate; N-Acetyl-D-galactosamine; N-Acetyl-D-glucosamine 1-phosphate; Acetate; Choline; N-Acetyl-D-mannosamine; Cis-Aconitate; Phosphate; Riboflavin; O-Acetyl-L-serine; Adenosine; Ammonium; Adenine; Agmatine; Aminoimidazole-riboside; 2-Oxoglutarate; L-Malate; D-Alanyl-D-alanine; L-Asparagine; L-Cysteine; D-Alanine; L-Glutamine; Glycine; L-Serine; L-Threonine; L-Arginine; Cys-Gly; N-Acetyl-D-glucosamine(anhydrous)N-Acetylmuramic acid; Fe3+; L-Lysine; Ornithine; L-Aspartate; L-Phenylalanine; Potassium; L-Proline; Butyrate (n-C4:0); Benzoate; Calcium; Citrate; L-Citrulline; Magnesium; Mn2+; Co2+; Zinc; Succinate; Formate; Cold adapted KDO(2)-lipid (A); CO2; Coenzyme A; Cytosine; Cu2+; Cu+; Hydrogen cyanide; O2; L-Glutamate; Cytidine; Deoxyadenosine; Deoxyinosine; DAMP; DCMP; Deoxycytidine; 2-Dehydro-3-deoxy-D-gluconate; DGMP; Deoxyguanosine; DIMP; D-Lactate; Dimethyl sulfide; Dimethyl sulfoxide; Dopamine; DTMP; DUMP; Deoxyuridine; Phosphoethanolamine KDO(2)-lipid (A); D-Galacturonate; Ethanolamine; Ethanol; H2; D-Fructose 6-phosphate; Formaldehyde; Fe2+; Ferrioxamine-G-fe; Ferrioxamine-G; Folate; D-Fructose; D-Fructuronate; Fumarate; D-Glucose 1-phosphate; Sn-Glycero-3-phosphocholine; Sn-Glycero-3-phosphoethanolamine; Glycerophosphoglycerol; Sn-Glycero-3-phospho-1-inositol; Glycerophosphoserine; D-Glucose 6-phosphate; Alpha-D-Galactose 1-phosphate; D-Galactose; Beta D-Galactose; Galactitol; D-Glucosamine 6-phosphate; D-Glucosamine; GDP; Reduced glutathione; D-Gluconate; D-Glucuronate 1-phosphate; D-Glucuronate; Glycerol 3-phosphate; D-Glyceraldehyde; Glycine betaine; Glycerol 2-phosphate; (R)-Glycerate; Glycolate; Glycerol; 4-Amino-4-deoxy-L-arabinose modified core oligosaccharide lipid A (G. metallireducens, variant 1); GMP; Guanosine; Hydrogen peroxide; GTP; Hydrogen sulfide; L-Histidine; L-Homoserine; Hypoxanthine; Hexanoate (n-C6:0); L-Isoleucine; Indole; Myo-Inositol; KDO(2)-lipid IV(A); Lactose.
Boundary reactions, extracellular space, both ways: L-Lactate; D-Mannose 6-phosphate; D-Mannose; L-Methionine; Molybdate; Undecaprenyl-diphospho-N-acetylmuramoyl-(N-acetylglucosamine)-L-ala-D-glu-meso-2,6-diaminopimeloyl-D-ala-D-ala; Methanesulfonate; Nitrous oxide; Nicotinate; NMN; Nitrite; UMP; N Ribosylnicotinamide C11H15N2O5; Nitrate; Nitric oxide; Uridine; Phenylacetaldehyde; Propanal; Propionate (n-C3:0); Phosphonate; L-Prolinylglycine; Putrescine; Pyruvate; UDPglucose; Sulfate; L-Tryptophan; L-Tyrosine; L-Valine; Alpha-D-Ribose 5-phosphate; Spermidine; Thiocyanate; UDPgalactose; D-Ribose; Shikimate; Sulfite; Sulfur; L-tartrate; Thiamin; Thymidine; Thymine; Trimethylamine; Trimethylamine N-oxide; Trehalose; Thiosulfate; Tyramine; UDP-N-acetyl-D-glucosamine; UDP-D-glucuronate; Uracil; Xanthine; Xanthosine.
Boundary reactions, cytosol, leaves the system: 2-Octaprenyl-6-hydroxyphenol; 5'-deoxyribose; Molybdate; Siroheme.